De Novo Triacylglycerol Biosynthesis TG(14:0/20:3(8Z,11Z,14Z)/18:4(6Z,9Z,12Z,15Z)) (SMP0159115)

Organism: Bos taurus
Category: Metabolite Pathway / Metabolic
Propagated by homology from SMP0032481

Description
A triglyceride (TG, triacylglycerol, TAG, or triacylglyceride) is an ester derived from glycerol and three fatty acids. Triglycerides are the main constituents of body fat in humans and other animals, as well as vegetable fat. They are also present in the blood to enable the bidirectional transference of adipose fat and blood glucose from the liver, and are a major component of human skin oils. (Wikipedia) De novo biosynthesis of triglycerides is also known as the phosphatidic acid pathway, and it is mainly associated with the liver and adipose tissue. All membrane-localized enzymes are coloured dark green in the image. First, dihydroxyacetone phosphate (or glycerone phosphate) from glycolysis is used by the cytosolic enzyme glycerol-3-phosphate dehydrogenase [NAD(+)] to synthesize sn-glycerol 3-phosphate. Second, the mitochondrial outer membrane enzyme glycerol-3-phosphate acyltransferase esterifies an acyl-group to the sn-1 position of sn-glycerol 3-phosphate to form 1-acyl-sn-glycerol 3-phosphate (lysophosphatidic acid or LPA). The next three steps are localized to the endoplasmic reticulum membrane. The enzyme 1-acyl-sn-glycerol-3-phosphate acyltransferase converts LPA into phosphatidic acid (1,2-diacyl-sn-glycerol 3-phosphate) by esterifying an acyl-group to the sn-2 position of the glycerol backbone. Next, magnesium-dependent phosphatidate phosphatase catalyzes the conversion of phosphatidic acid into diacylglycerol. Last, the enzyme diacylglycerol O-acyltransferase synthesizes triacylglycerol from diacylglycerol and a fatty acyl-CoA.

Reactions among these elements
1. Dihydroxyacetone phosphate + NADH => Glycerol 3-phosphate + NAD; catalysed by Glycerol-3-phosphate dehydrogenase [NAD(+)], cytoplasmic (GPD1)
2. Tetradecanoyl-CoA  + Glycerol 3-phosphate => Coenzyme A + LysoPA(14:0/0:0); catalysed by Glycerol-3-phosphate acyltransferase (GNPAT), glycerol-3-phosphate acyltransferase
3. LysoPA(14:0/0:0) + Dihomo-γ-Linolenoyl-CoA => Coenzyme A + PA(14:0/20:3(8Z,11Z,14Z)); catalysed by 1-Acyl-sn-glycerol-3-phosphate acyltransferase (AGPAT1)
4. PA(14:0/20:3(8Z,11Z,14Z)) + Water => DG(14:0/20:3(8Z,11Z,14Z)/0:0) + Phosphate; catalysed by Phosphatidate phosphatase
5. DG(14:0/20:3(8Z,11Z,14Z)/0:0) + Stearidonoyl-CoA => TG(14:0/20:3(8Z,11Z,14Z)/18:4(6Z,9Z,12Z,15Z)) + Coenzyme A; catalysed by Diacylglycerol O-acyltransferase

Proteins
Glycerol-3-phosphate dehydrogenase [NAD(+)], cytoplasmic (GPD1, Q5EA88)

Metabolites
Coenzyme A; DG(14:0/20:3(8Z,11Z,14Z)/0:0); Dihomo-γ-Linolenoyl-CoA; Dihydroxyacetone phosphate; Glycerol 3-phosphate; Hydrogen Ion; LysoPA(14:0/0:0); NAD; NADH; PA(14:0/20:3(8Z,11Z,14Z)); Phosphate; Stearidonoyl-CoA; Tetradecanoyl-CoA ; TG(14:0/20:3(8Z,11Z,14Z)/18:4(6Z,9Z,12Z,15Z)); Water

References
PMID 16305752, PMID 16276094, PMID 11860120, PMID 19393038, PMID 11827942, PMID 12077321